One subsystem of SRR9205638.asm1 (Gibbons-Lab/2021_microbiome_course_data), a genome-scale metabolic model of an organism or community that the file does not name: 4 reactions and 3 genes.
The model file names no subsystems; reactions are grouped by the subsystem or pathway that their identifiers have in BiGG, VMH, KEGG or MetaCyc, so a group may be only a fragment of its pathway.

1. Se-Adenosylselenohomocysteine hydrolase, EC 3.3.1.1
   H2O + Se-Adenosylselenohomocysteine → Adenosine + Selenohomocysteine  (cytosol)
   Genes: k141_17_9

2. Se-Adenosylselenohomocysteine hydrolase, EC 3.3.1.1
   H2O + Se-Adenosylselenohomocysteine ⇌ Adenosine + Selenohomocysteine  (cytosol)
   Genes: k141_17_9

3. O3-Acetyl-L-serine acetate-lyase (adding hydrogen sulfide), cytosol, EC 2.5.1.47
   O-Acetyl-L-serine + Selenide → Acetate + Selenocysteine  (cytosol)
   Genes: k141_2_90

4. Selenocysteine lyase (nadph)
   NADPH + Selenocysteine → L-Alanine + NADP+ + Selenide  (cytosol)
   Genes: k141_41_8

Genes: k141_2_90, k141_17_9, k141_41_8

Subsystem: Selenoamino acid metabolism